One subsystem of KBase model GCF_000024205.1, a genome-scale metabolic model of Desulfofarcimen acetoxidans DSM 771: 5 reactions and 7 genes.
The model file names no subsystems; reactions are grouped by the subsystem or pathway that their identifiers have in BiGG, VMH, KEGG or MetaCyc, so a group may be only a fragment of its pathway.

1. ammonium-hydroxide:NADP+ oxidoreductase, EC 1.6.6.-, 1.7.1.15, 1.7.1.4
   2 H2O + 3 NAD + NH3 <=> 3 NADH + 5 H+ + Nitrite  (cytosol)
   Genes: DTOX_RS14215 or (DTOX_RS11405 and DTOX_RS14220)

2. Nitrite reductase (NAD(P)H), EC 1.7.1.4
   3 NADPH + 5 H+ + Nitrite => 2 H2O + 3 NADP + NH3  (cytosol)
   Genes: DTOX_RS14215 or (DTOX_RS11405 and DTOX_RS14220)

3. Ammonia:ferredoxin oxidoreductase, EC 1.7.7.1
   8 H+ + Nitrite + 6 Reducedferredoxin => 2 H2O + NH3 + 6 Oxidizedferredoxin  (cytosol)
   KEGG R00790

4. reduced ferredoxin:dinitrogen oxidoreductase (ATP-hydrolysing), EC 1.18.6.1
   16 H2O + 16 ATP + N2 + 8 Reducedferredoxin <=> 16 ADP + 16 Phosphate + 2 NH3 + 6 H+ + 8 Oxidizedferredoxin + H2  (cytosol)
   Genes: DTOX_RS04920 or DTOX_RS04925 or DTOX_RS04905
   KEGG R05185

5. carbonate hydro-lyase (carbon-dioxide-forming), EC 4.2.1.1
   H+ + H2CO3 <=> H2O + CO2  (cytosol)
   Genes: DTOX_RS08495
   KEGG R00132

Genes: DTOX_RS14215, DTOX_RS11405, DTOX_RS14220, DTOX_RS08495, DTOX_RS04920, DTOX_RS04925, DTOX_RS04905

Subsystem: Nitrogen metabolism